D-Alanine metabolism in Ralstonia pickettii (strain 12D)
Subsystem of Path2Models BMID000000141290, a genome-scale metabolic model of Ralstonia pickettii (strain 12D). It holds 3 reactions and 6 genes.
The model assigns no subsystems; reactions are grouped by the KEGG pathway of their KEGG reaction, so a group may be only a fragment of its pathway. Arrows are two-way because the pipeline did not curate directions.

- H(+) + D-alanyl-D-alanine + ADP + phosphate <=> 2 D-alanine zwitterion + ATP in the intracellular. D-alanine:D-alanine ligase (ADP-forming) (EC 6.3.2.4), encoded by Rpic12D_2722 or MetaCyc_GH9Y_2764_MONOMER. KEGG R01150.
- pyruvate + D-glutamate <=> D-alanine zwitterion + 2-oxoglutarate in the intracellular. D-Alanine:2-oxoglutarate aminotransferase (EC 2.6.1.21), encoded by Rpic12D_4653. KEGG R01148.
- D-alanine zwitterion <=> L-alanine zwitterion in the intracellular. alanine racemase (EC 5.1.1.1), encoded by Rpic12D_1310 or MetaCyc_GH9Y_1332_MONOMER or MetaCyc_GH9Y_2784_MONOMER. KEGG R00401.